Cardiolipin Biosynthesis CL(8:0/13:0/i-15:0/i-18:0) (SMP0227805)

Organism: Homo sapiens
Category: Metabolite Pathway / Metabolic

Summary:
Cardiolipin (CL) is an important component of the inner mitochondrial membrane where it constitutes about 20% of the total lipid composition. It is essential for the optimal function of numerous enzymes that are involved in mitochondrial energy metabolism (Wikipedia). Cardiolipin biosynthesis occurs mainly in the mitochondria, but there also exists an alternative synthesis route for CDP-diacylglycerol that takes place in the endoplasmic reticulum. This second route may supplement this pathway. All membrane-localized enzymes are coloured dark green in the image. First, dihydroxyacetone phosphate (or glycerone phosphate) from glycolysis is used by the cytosolic enzyme glycerol-3-phosphate dehydrogenase [NAD(+)] to synthesize sn-glycerol 3-phosphate. Second, the mitochondrial outer membrane enzyme glycerol-3-phosphate acyltransferase esterifies an acyl-group to the sn-1 position of sn-glycerol 3-phosphate to form 1-acyl-sn-glycerol 3-phosphate (lysophosphatidic acid or LPA). Third, the enzyme 1-acyl-sn-glycerol-3-phosphate acyltransferase converts LPA into phosphatidic acid (PA or 1,2-diacyl-sn-glycerol 3-phosphate) by esterifying an acyl-group to the sn-2 position of the glycerol backbone. PA is then transferred to the inner mitochondrial membrane to continue cardiolipin synthesis. Fourth, magnesium-dependent phosphatidate cytidylyltransferase catalyzes the conversion of PA into CDP-diacylglycerol. Fifth, CDP-diacylglycerol--glycerol-3-phosphate 3-phosphatidyltransferase synthesizes phosphatidylglycerophosphate (PGP). Sixth, phosphatidylglycerophosphatase and protein-tyrosine phosphatase dephosphorylates PGP to form phosphatidylglycerol (PG). Last, cardiolipin synthase catalyzes the synthesis of cardiolipin by transferring a phosphatidyl group from a second CDP-diacylglycerol to PG. It requires a divalent metal cation cofactor.

Reactions among these elements:
1. Dihydroxyacetone phosphate + NADH => Glycerol 3-phosphate + NAD; catalysed by Glycerol-3-phosphate dehydrogenase [NAD(+)], cytoplasmic (GPD1)
2. Octanoyl-CoA + Glycerol 3-phosphate => Coenzyme A + LysoPA(8:0/0:0); catalysed by Glycerol-3-phosphate acyltransferase (GPAM)
3. LysoPA(8:0/0:0) + Tridecanoyl-CoA => Coenzyme A + PA(8:0/13:0); catalysed by 1-Acyl-sn-glycerol-3-phosphate acyltransferase epsilon

Proteins:
Glycerol-3-phosphate dehydrogenase [NAD(+)], cytoplasmic (GPD1, P21695); 1-Acyl-sn-glycerol-3-phosphate acyltransferase epsilon (AGPAT5, Q9NUQ2); Phosphatidate cytidylyltransferase 2 (CDS2, O95674); CDP-diacylglycerol--glycerol-3-phosphate 3-phosphatidyltransferase, mitochondrial (PGS1, Q32NB8); Phosphatidylglycerophosphatase and protein-tyrosine phosphatase 1 (PTPMT1, Q8WUK0); Cardiolipin synthase (CRLS1, Q9UJA2); Glycerol-3-phosphate acyltransferase

Genes in the diagram:
GPAM

Metabolites:
CDP-DG(i-15:0/i-18:0); Coenzyme A; Cytidine monophosphate; Cytidine triphosphate; Dihydroxyacetone phosphate; Glycerol 3-phosphate; Hydrogen Ion; LysoPA(8:0/0:0); NAD; NADH; Octanoyl-CoA; PA(8:0/13:0); PG(16:0/16:0); Phosphate; Pyrophosphate; Tridecanoyl-CoA; Water

References:
PMID 16678169, PMID 21173190, PMID 22409430, PMID 18238778, PMID 16460752, PMID 24549054, PMID 7772607, PMID 14702039, PMID 17974005